Fatty Acid Degradation in Fructilactobacillus lindneri DSM 20690 = JCM 11027
Subsystem of Lactobacillus lindneri DSM 20690 = JCM 11027 (Tjmoutinho/Lactobacillus), a genome-scale metabolic model of Fructilactobacillus lindneri DSM 20690 = JCM 11027. It holds 3 reactions and 6 genes.
The model file names no subsystems; reactions are grouped by the subsystem or pathway that their identifiers have in BiGG, VMH, KEGG or MetaCyc, so a group may be only a fragment of its pathway.

1. (S)-3-Hydroxybutanoyl-CoA:NAD+ oxidoreductase (rxn01451_c), EC 1.1.1.211, 1.1.1.35
   NAD + (S)-3-Hydroxybutyryl-CoA ⇌ NADH + H+ + Acetoacetyl-CoA  (cytosol)
   Genes: 1122148_._5_._peg_._929 or 1122148_._5_._peg_._929

2. Acetyl-CoA:acetyl-CoA C-acetyltransferase (rxn00178_c), EC 2.3.1.9
   2 Acetyl-CoA ⇌ CoA + Acetoacetyl-CoA  (cytosol)
   Genes: 1122148_._5_._peg_._1391 or 1122148_._5_._peg_._1391

3. primary_alcohol:NAD+ oxidoreductase (rxn05871_c), EC 1.1.1.1, 1.1.1.71
   NAD + 1-Alcohol ⇌ NADH + H+ + RCHO  (cytosol)
   Genes: 1122148_._5_._peg_._143 or 1122148_._5_._peg_._144 or 1122148_._5_._peg_._145 or 1122148_._5_._peg_._349

Genes: 1122148_._5_._peg_._929, 1122148_._5_._peg_._1391, 1122148_._5_._peg_._143, 1122148_._5_._peg_._144, 1122148_._5_._peg_._145, 1122148_._5_._peg_._349